Selenocompound metabolism - Corynebacterium glutamicum AR1
KEGG pathway cgq00450
Organism: Corynebacterium glutamicum AR1 (Prokaryotes > Bacteria > Actinomycetota > Corynebacterium)
Projected from a reference pathway through KEGG orthologs, so not all of it need apply to this organism.
Only part of this genome's gene assignments is listed here.
Class: Metabolism > Metabolism of other amino acids

Reactions:
* L-Selenocysteine => L-Alanine + Hydrogen selenide. L-Selenocysteine + Reduced acceptor <=> Hydrogen selenide + L-Alanine + Acceptor (R03599, EC 4.4.1.16). Catalysed by cysteine desulfurase / selenocysteine lyase: CGLAR1_08190.
* Selenate => Adenylyl selenate. ATP + Selenate <=> Diphosphate + Adenylyl selenate (R04929, EC 2.7.7.4). Catalysed by sulfate adenylyltransferase subunit 1: CGLAR1_13475; sulfate adenylyltransferase subunit 2: CGLAR1_13480.
* L-Selenocysteine => L-Selenocystathionine. O-Phosphorylhomoserine + L-Selenocysteine <=> L-Selenocystathionine + Orthophosphate (R04944, EC 2.5.1.48). Catalysed by cystathionine gamma-synthase: CGLAR1_11570, CGLAR1_13360.
* L-Selenocystathionine => Selenohomocysteine. L-Selenocystathionine + H2O <=> Selenohomocysteine + Ammonia + Pyruvate (R04941, EC 4.4.1.13). Catalysed by cysteine-S-conjugate beta-lyase: CGLAR1_10895.
* Selenohomocysteine => L-Selenomethionine. Selenohomocysteine + 5-Methyltetrahydropteroyltri-L-glutamate <=> L-Selenomethionine + Tetrahydropteroyltri-L-glutamate (R09365, EC 2.1.1.13, 2.1.1.14). Catalysed by 5-methyltetrahydrofolate--homocysteine methyltransferase: CGLAR1_07940; 5-methyltetrahydropteroyltriglutamate--homocysteine methyltransferase: CGLAR1_06060, CGLAR1_09970.
* L-Selenomethionine => Selenomethionyl-tRNA(Met). ATP + L-Selenomethionine + tRNA(Met) <=> AMP + Diphosphate + Selenomethionyl-tRNA(Met) (R04773, EC 6.1.1.10). Catalysed by methionyl-tRNA synthetase: CGLAR1_04880.
* L-Selenocysteine => L-Selenocystathionine. O-Succinyl-L-homoserine + L-Selenocysteine <=> L-Selenocystathionine + Succinate (R04946, EC 2.5.1.48). Catalysed by cystathionine gamma-synthase: CGLAR1_11570, CGLAR1_13360.
* Selenite => Hydrogen selenide. Hydrogen selenide + 3 NADP+ + 3 H2O <=> Selenite + 3 NADPH + 5 H+ (R03596, EC 1.8.1.9). Catalysed by thioredoxin reductase (NADPH): CGLAR1_03915, CGLAR1_14810.
* Methylselenic acid => Methaneselenol. 2 NADPH + 2 H+ + Methylselenic acid <=> 2 NADP+ + 2 H2O + Methaneselenol (R09372, EC 1.8.1.9). Catalysed by thioredoxin reductase (NADPH): CGLAR1_03915, CGLAR1_14810.
